Primary bile acid biosynthesis in Synechococcus sp. (strain ATCC 27167 / PCC 6312)
Subsystem of Path2Models BMID000000142691, a genome-scale metabolic model of Synechococcus sp. (strain ATCC 27167 / PCC 6312). It holds 2 reactions and 1 gene.
The model assigns no subsystems; reactions are grouped by the KEGG pathway of their KEGG reaction, so a group may be only a fragment of its pathway. Arrows are two-way because the pipeline did not curate directions.

reaction | equation | compartment | EC | gene rule | PMID
MNXR5927_i: Glycocholate amidohydrolase | glycocholate + H2O ⇌ glycine + cholate | intracellular | 3.5.1.24 | Syn6312_1450 | -
MNXR35763_i: Taurocholate amidohydrolase | H2O + Taurocholate ⇌ taurine + cholate | intracellular | 3.5.1.24 | Syn6312_1450 | -